One subsystem of Lactobacillus reuteri strain 105p (Tjmoutinho/Lactobacillus), a genome-scale metabolic model of Limosilactobacillus reuteri: 3 reactions and 4 genes.
The model file names no subsystems; reactions are grouped by the subsystem or pathway that their identifiers have in BiGG, VMH, KEGG or MetaCyc, so a group may be only a fragment of its pathway.

- NAD + 4-Hydroxy-5-phenyltetrahydro-1,3-oxazin-2-one <-> NADH + H+ + 5-Phenyl-1,3-oxazinane-2,4-dione in the cytosol. 4-hydroxy-5-phenyltetrahydro-1,3-oxazin-2-one:NAD+ oxidoreductase (EC 1.1.1.1), encoded by 1598_._335_._peg_._2075 or 1598_._335_._peg_._2114 or 1598_._335_._peg_._474 or 1598_._335_._peg_._491.
- NADH + H+ + Aldophosphamide <-> NAD + Alcophosphamide in the cytosol. alcophosphamide:NAD+ oxidoreductase (EC 1.1.1.1), encoded by 1598_._335_._peg_._2075 or 1598_._335_._peg_._2114 or 1598_._335_._peg_._474 or 1598_._335_._peg_._491.
- NAD + 2-Phenyl-1,3-propanediol monocarbamate <-> NADH + H+ + 3-Carbamoyl-2-phenylpropionaldehyde in the cytosol. 2-phenyl-1,3-propanediol monocarbamate:NAD+ oxidoreductase (EC 1.1.1.1), encoded by 1598_._335_._peg_._2075 or 1598_._335_._peg_._2114 or 1598_._335_._peg_._474 or 1598_._335_._peg_._491.

Subsystem: Drug metabolism - cytochrome P450